Andres (Talon-Jost/SynCom): alkane oxidation
Organism: an organism or community that the file does not name
23 reactions and 31 genes.

- H2O + NADP + 2,5-Dioxopentanoate <=> 2 H+ + 2-Oxoglutarate + NADPH in the cytosol. 2,5-dioxopentanoate:NADP+ 5-oxidoreductase (EC 1.2.1.26), encoded by gnl_DSMZ_unitig_0_quiver_consensus_1266793_1265372 or gnl_DSMZ_unitig_0_quiver_consensus_1271596_1270181 or gnl_DSMZ_unitig_0_quiver_consensus_2336076_2337554 or gnl_DSMZ_unitig_0_quiver_consensus_240730_242166 or gnl_DSMZ_unitig_0_quiver_consensus_2675802_2677316 or gnl_DSMZ_unitig_0_quiver_consensus_3129301_3130752 or gnl_DSMZ_unitig_0_quiver_consensus_3474543_3475964 or gnl_DSMZ_unitig_0_quiver_consensus_3929091_3930542 or gnl_DSMZ_unitig_0_quiver_consensus_398703_397282 or gnl_DSMZ_unitig_0_quiver_consensus_4062040_4060589 or gnl_DSMZ_unitig_0_quiver_consensus_4098407_4096932 or gnl_DSMZ_unitig_0_quiver_consensus_4192410_4190968 or gnl_DSMZ_unitig_0_quiver_consensus_4339104_4340543 or gnl_DSMZ_unitig_0_quiver_consensus_4456530_4457885 or gnl_DSMZ_unitig_0_quiver_consensus_5575875_5574460 or gnl_DSMZ_unitig_0_quiver_consensus_5932850_5931411 or gnl_DSMZ_unitig_0_quiver_consensus_6231957_6233459 or gnl_DSMZ_unitig_0_quiver_consensus_6529508_6530965 or gnl_DSMZ_unitig_0_quiver_consensus_6630116_6631471 or gnl_DSMZ_unitig_0_quiver_consensus_6859512_6858040 or gnl_DSMZ_unitig_0_quiver_consensus_819159_820610 or gnl_DSMZ_unitig_0_quiver_consensus_839521_840966.
- H2O + NAD + Acetaldehyde => 2 H+ + NADH + Acetate in the cytosol. Acetaldehyde:NAD+ oxidoreductase (EC 1.2.1.5), encoded by gnl_DSMZ_unitig_0_quiver_consensus_1266793_1265372 or gnl_DSMZ_unitig_0_quiver_consensus_1271596_1270181 or gnl_DSMZ_unitig_0_quiver_consensus_2336076_2337554 or gnl_DSMZ_unitig_0_quiver_consensus_240730_242166 or gnl_DSMZ_unitig_0_quiver_consensus_2675802_2677316 or gnl_DSMZ_unitig_0_quiver_consensus_3129301_3130752 or gnl_DSMZ_unitig_0_quiver_consensus_3474489_3475952 or gnl_DSMZ_unitig_0_quiver_consensus_3929091_3930542 or gnl_DSMZ_unitig_0_quiver_consensus_398703_397282 or gnl_DSMZ_unitig_0_quiver_consensus_4062040_4060589 or gnl_DSMZ_unitig_0_quiver_consensus_4098407_4096932 or gnl_DSMZ_unitig_0_quiver_consensus_4192410_4190968 or gnl_DSMZ_unitig_0_quiver_consensus_4339104_4340543 or gnl_DSMZ_unitig_0_quiver_consensus_5575875_5574460 or gnl_DSMZ_unitig_0_quiver_consensus_5932850_5931411 or gnl_DSMZ_unitig_0_quiver_consensus_6231957_6233459 or gnl_DSMZ_unitig_0_quiver_consensus_6529508_6530965 or gnl_DSMZ_unitig_0_quiver_consensus_6630116_6631471 or gnl_DSMZ_unitig_0_quiver_consensus_6859512_6858040.
- 2 H+ + NADH + beta-Alanine <=> H2O + NAD + 3-Aminopropanal in the cytosol. 3-aminopropanal:NAD+ oxidoreductase (EC 1.2.1.19, 1.5.1.35), encoded by gnl_DSMZ_unitig_0_quiver_consensus_1266793_1265372 or gnl_DSMZ_unitig_0_quiver_consensus_1271596_1270181 or gnl_DSMZ_unitig_0_quiver_consensus_2336076_2337554 or gnl_DSMZ_unitig_0_quiver_consensus_240730_242166 or gnl_DSMZ_unitig_0_quiver_consensus_2675802_2677316 or gnl_DSMZ_unitig_0_quiver_consensus_3129301_3130752 or gnl_DSMZ_unitig_0_quiver_consensus_3474489_3475952 or gnl_DSMZ_unitig_0_quiver_consensus_3929091_3930542 or gnl_DSMZ_unitig_0_quiver_consensus_398703_397282 or gnl_DSMZ_unitig_0_quiver_consensus_4062040_4060589 or gnl_DSMZ_unitig_0_quiver_consensus_4098407_4096932 or gnl_DSMZ_unitig_0_quiver_consensus_4192410_4190968 or gnl_DSMZ_unitig_0_quiver_consensus_4339104_4340543 or gnl_DSMZ_unitig_0_quiver_consensus_5575875_5574460 or gnl_DSMZ_unitig_0_quiver_consensus_5932850_5931411 or gnl_DSMZ_unitig_0_quiver_consensus_6231957_6233459 or gnl_DSMZ_unitig_0_quiver_consensus_6529508_6530965 or gnl_DSMZ_unitig_0_quiver_consensus_6630116_6631471 or gnl_DSMZ_unitig_0_quiver_consensus_6859512_6858040.
- H2O + NAD + D-Glyceraldehyde => 2 H+ + NADH + Glycerate in the cytosol. D-Glyceraldehyde:NAD+ oxidoreductase (EC 1.2.1.3, 1.1.1.70), encoded by gnl_DSMZ_unitig_0_quiver_consensus_1266793_1265372 or gnl_DSMZ_unitig_0_quiver_consensus_1271596_1270181 or gnl_DSMZ_unitig_0_quiver_consensus_2336076_2337554 or gnl_DSMZ_unitig_0_quiver_consensus_240730_242166 or gnl_DSMZ_unitig_0_quiver_consensus_2675802_2677316 or gnl_DSMZ_unitig_0_quiver_consensus_3129301_3130752 or gnl_DSMZ_unitig_0_quiver_consensus_3474543_3475964 or gnl_DSMZ_unitig_0_quiver_consensus_3929091_3930542 or gnl_DSMZ_unitig_0_quiver_consensus_398718_397255 or gnl_DSMZ_unitig_0_quiver_consensus_4062040_4060589 or gnl_DSMZ_unitig_0_quiver_consensus_4098407_4096932 or gnl_DSMZ_unitig_0_quiver_consensus_4192410_4190968 or gnl_DSMZ_unitig_0_quiver_consensus_4339104_4340543 or gnl_DSMZ_unitig_0_quiver_consensus_5575875_5574460 or gnl_DSMZ_unitig_0_quiver_consensus_6231957_6233459 or gnl_DSMZ_unitig_0_quiver_consensus_6529508_6530965 or gnl_DSMZ_unitig_0_quiver_consensus_6630116_6631471 or gnl_DSMZ_unitig_0_quiver_consensus_6859512_6858040.
- H2O + NADP + 4-Aminobutanal => 2 H+ + NADPH + GABA in the cytosol. 4-Aminobutyraldehyde:NAD+ oxidoreductase (EC 1.2.1.3, 1.1.1.70), encoded by gnl_DSMZ_unitig_0_quiver_consensus_1266793_1265372 or gnl_DSMZ_unitig_0_quiver_consensus_1271596_1270181 or gnl_DSMZ_unitig_0_quiver_consensus_2336076_2337554 or gnl_DSMZ_unitig_0_quiver_consensus_240730_242166 or gnl_DSMZ_unitig_0_quiver_consensus_2675802_2677316 or gnl_DSMZ_unitig_0_quiver_consensus_3129301_3130752 or gnl_DSMZ_unitig_0_quiver_consensus_3474543_3475964 or gnl_DSMZ_unitig_0_quiver_consensus_3929091_3930542 or gnl_DSMZ_unitig_0_quiver_consensus_398718_397255 or gnl_DSMZ_unitig_0_quiver_consensus_4062040_4060589 or gnl_DSMZ_unitig_0_quiver_consensus_4098407_4096932 or gnl_DSMZ_unitig_0_quiver_consensus_4192410_4190968 or gnl_DSMZ_unitig_0_quiver_consensus_4339104_4340543 or gnl_DSMZ_unitig_0_quiver_consensus_5575875_5574460 or gnl_DSMZ_unitig_0_quiver_consensus_6231957_6233459 or gnl_DSMZ_unitig_0_quiver_consensus_6529508_6530965 or gnl_DSMZ_unitig_0_quiver_consensus_6630116_6631471 or gnl_DSMZ_unitig_0_quiver_consensus_6859512_6858040.
- H2O + NAD + 4-Aminobutanal => 2 H+ + NADH + GABA in the cytosol. 4-aminobutanal:NAD+ 1-oxidoreductase (EC 1.2.1.19, 1.5.1.35), encoded by gnl_DSMZ_unitig_0_quiver_consensus_1266793_1265372 or gnl_DSMZ_unitig_0_quiver_consensus_1271596_1270181 or gnl_DSMZ_unitig_0_quiver_consensus_2336076_2337554 or gnl_DSMZ_unitig_0_quiver_consensus_240730_242166 or gnl_DSMZ_unitig_0_quiver_consensus_2675802_2677316 or gnl_DSMZ_unitig_0_quiver_consensus_3129301_3130752 or gnl_DSMZ_unitig_0_quiver_consensus_3474543_3475964 or gnl_DSMZ_unitig_0_quiver_consensus_3929091_3930542 or gnl_DSMZ_unitig_0_quiver_consensus_398718_397255 or gnl_DSMZ_unitig_0_quiver_consensus_4062040_4060589 or gnl_DSMZ_unitig_0_quiver_consensus_4098407_4096932 or gnl_DSMZ_unitig_0_quiver_consensus_4192410_4190968 or gnl_DSMZ_unitig_0_quiver_consensus_4339104_4340543 or gnl_DSMZ_unitig_0_quiver_consensus_5575875_5574460 or gnl_DSMZ_unitig_0_quiver_consensus_5932829_5931387 or gnl_DSMZ_unitig_0_quiver_consensus_6231957_6233459 or gnl_DSMZ_unitig_0_quiver_consensus_6529508_6530965 or gnl_DSMZ_unitig_0_quiver_consensus_6630116_6631471 or gnl_DSMZ_unitig_0_quiver_consensus_6859512_6858040.
- H2O + NAD + Indoleacetaldehyde <=> 2 H+ + NADH + Indoleacetate in the cytosol. Indole-3-acetaldehyde:NAD+ oxidoreductase (EC 1.2.1.3, 1.1.1.70), encoded by gnl_DSMZ_unitig_0_quiver_consensus_1266793_1265372 or gnl_DSMZ_unitig_0_quiver_consensus_1271596_1270181 or gnl_DSMZ_unitig_0_quiver_consensus_2336076_2337554 or gnl_DSMZ_unitig_0_quiver_consensus_240730_242166 or gnl_DSMZ_unitig_0_quiver_consensus_2675802_2677316 or gnl_DSMZ_unitig_0_quiver_consensus_3129301_3130752 or gnl_DSMZ_unitig_0_quiver_consensus_3474543_3475964 or gnl_DSMZ_unitig_0_quiver_consensus_3929091_3930542 or gnl_DSMZ_unitig_0_quiver_consensus_398718_397255 or gnl_DSMZ_unitig_0_quiver_consensus_4062040_4060589 or gnl_DSMZ_unitig_0_quiver_consensus_4098407_4096932 or gnl_DSMZ_unitig_0_quiver_consensus_4192410_4190968 or gnl_DSMZ_unitig_0_quiver_consensus_4339104_4340543 or gnl_DSMZ_unitig_0_quiver_consensus_5575875_5574460 or gnl_DSMZ_unitig_0_quiver_consensus_6231957_6233459 or gnl_DSMZ_unitig_0_quiver_consensus_6529508_6530965 or gnl_DSMZ_unitig_0_quiver_consensus_6630116_6631471 or gnl_DSMZ_unitig_0_quiver_consensus_6859512_6858040.
- H2O + NAD + 2-Propyn-1-al <=> 2 H+ + NADH + Propynoate in the cytosol. 2-Propyn-1-al:NAD+ oxidoreductase (EC 1.2.1.3, 1.1.1.70), encoded by gnl_DSMZ_unitig_0_quiver_consensus_1266793_1265372 or gnl_DSMZ_unitig_0_quiver_consensus_1271596_1270181 or gnl_DSMZ_unitig_0_quiver_consensus_2336076_2337554 or gnl_DSMZ_unitig_0_quiver_consensus_240730_242166 or gnl_DSMZ_unitig_0_quiver_consensus_2675802_2677316 or gnl_DSMZ_unitig_0_quiver_consensus_3129301_3130752 or gnl_DSMZ_unitig_0_quiver_consensus_3474543_3475964 or gnl_DSMZ_unitig_0_quiver_consensus_3929091_3930542 or gnl_DSMZ_unitig_0_quiver_consensus_398718_397255 or gnl_DSMZ_unitig_0_quiver_consensus_4062040_4060589 or gnl_DSMZ_unitig_0_quiver_consensus_4098407_4096932 or gnl_DSMZ_unitig_0_quiver_consensus_4192410_4190968 or gnl_DSMZ_unitig_0_quiver_consensus_4339104_4340543 or gnl_DSMZ_unitig_0_quiver_consensus_5575875_5574460 or gnl_DSMZ_unitig_0_quiver_consensus_6231957_6233459 or gnl_DSMZ_unitig_0_quiver_consensus_6529508_6530965 or gnl_DSMZ_unitig_0_quiver_consensus_6630116_6631471 or gnl_DSMZ_unitig_0_quiver_consensus_6859512_6858040.
- 2 H2O + NAD + Glucurone => 3 H+ + NADH + D-Glucarate in the cytosol. D-Glucuronolactone:NAD+ oxidoreductase (EC 1.2.1.3, 1.1.1.70), encoded by gnl_DSMZ_unitig_0_quiver_consensus_1266793_1265372 or gnl_DSMZ_unitig_0_quiver_consensus_1271596_1270181 or gnl_DSMZ_unitig_0_quiver_consensus_2336076_2337554 or gnl_DSMZ_unitig_0_quiver_consensus_240730_242166 or gnl_DSMZ_unitig_0_quiver_consensus_2675802_2677316 or gnl_DSMZ_unitig_0_quiver_consensus_3129301_3130752 or gnl_DSMZ_unitig_0_quiver_consensus_3474543_3475964 or gnl_DSMZ_unitig_0_quiver_consensus_3929091_3930542 or gnl_DSMZ_unitig_0_quiver_consensus_398718_397255 or gnl_DSMZ_unitig_0_quiver_consensus_4062040_4060589 or gnl_DSMZ_unitig_0_quiver_consensus_4098407_4096932 or gnl_DSMZ_unitig_0_quiver_consensus_4192410_4190968 or gnl_DSMZ_unitig_0_quiver_consensus_4339104_4340543 or gnl_DSMZ_unitig_0_quiver_consensus_5575875_5574460 or gnl_DSMZ_unitig_0_quiver_consensus_6231957_6233459 or gnl_DSMZ_unitig_0_quiver_consensus_6529508_6530965 or gnl_DSMZ_unitig_0_quiver_consensus_6630116_6631471 or gnl_DSMZ_unitig_0_quiver_consensus_6859512_6858040.
- H2O + NAD + 4-Trimethylammoniobutanal <=> 2 H+ + NADH + gamma-butyrobetaine in the cytosol. 4-Trimethylammoniobutanal:NAD+ 1-oxidoreductase (EC 1.2.1.47), encoded by gnl_DSMZ_unitig_0_quiver_consensus_1266793_1265372 or gnl_DSMZ_unitig_0_quiver_consensus_1271599_1270178 or gnl_DSMZ_unitig_0_quiver_consensus_2336076_2337554 or gnl_DSMZ_unitig_0_quiver_consensus_240730_242166 or gnl_DSMZ_unitig_0_quiver_consensus_2675802_2677316 or gnl_DSMZ_unitig_0_quiver_consensus_3129301_3130752 or gnl_DSMZ_unitig_0_quiver_consensus_3474543_3475964 or gnl_DSMZ_unitig_0_quiver_consensus_3929091_3930542 or gnl_DSMZ_unitig_0_quiver_consensus_398703_397282 or gnl_DSMZ_unitig_0_quiver_consensus_4062040_4060589 or gnl_DSMZ_unitig_0_quiver_consensus_4098407_4096932 or gnl_DSMZ_unitig_0_quiver_consensus_4192410_4190968 or gnl_DSMZ_unitig_0_quiver_consensus_4339101_4340543 or gnl_DSMZ_unitig_0_quiver_consensus_4456539_4457882 or gnl_DSMZ_unitig_0_quiver_consensus_5575875_5574460 or gnl_DSMZ_unitig_0_quiver_consensus_5932829_5931387 or gnl_DSMZ_unitig_0_quiver_consensus_6231957_6233459 or gnl_DSMZ_unitig_0_quiver_consensus_6529508_6530965 or gnl_DSMZ_unitig_0_quiver_consensus_6630116_6631471 or gnl_DSMZ_unitig_0_quiver_consensus_6859512_6858040 or gnl_DSMZ_unitig_0_quiver_consensus_839521_840966.
- H2O + NAD + Protocatechuatealdehyde <=> 2 H+ + NADH + Homoprotocatechuate in the cytosol. 3,4-Dihydroxyphenylacetaldehyde:NAD+ oxidoreductase (EC 1.2.1.5), encoded by gnl_DSMZ_unitig_0_quiver_consensus_1266850_1265372 or gnl_DSMZ_unitig_0_quiver_consensus_1271596_1270181 or gnl_DSMZ_unitig_0_quiver_consensus_2336076_2337554 or gnl_DSMZ_unitig_0_quiver_consensus_240730_242166 or gnl_DSMZ_unitig_0_quiver_consensus_2675802_2677316 or gnl_DSMZ_unitig_0_quiver_consensus_3129301_3130752 or gnl_DSMZ_unitig_0_quiver_consensus_3474489_3475952 or gnl_DSMZ_unitig_0_quiver_consensus_3929091_3930542 or gnl_DSMZ_unitig_0_quiver_consensus_398703_397282 or gnl_DSMZ_unitig_0_quiver_consensus_4062040_4060589 or gnl_DSMZ_unitig_0_quiver_consensus_4098407_4096932 or gnl_DSMZ_unitig_0_quiver_consensus_4192410_4190962 or gnl_DSMZ_unitig_0_quiver_consensus_4339104_4340543 or gnl_DSMZ_unitig_0_quiver_consensus_5575875_5574460 or gnl_DSMZ_unitig_0_quiver_consensus_5932829_5931387 or gnl_DSMZ_unitig_0_quiver_consensus_6231957_6233459 or gnl_DSMZ_unitig_0_quiver_consensus_6529499_6530944 or gnl_DSMZ_unitig_0_quiver_consensus_6630116_6631471 or gnl_DSMZ_unitig_0_quiver_consensus_6859512_6858040.
- H2O + NAD + 3-Oxo-2-methylpropanoate <=> 2 H+ + NADH + Methylmalonate in the cytosol. (S)-Methylmalonate semialdehyde:NAD+ oxidoreductase (EC 1.2.1.3, 1.1.1.70), encoded by gnl_DSMZ_unitig_0_quiver_consensus_1266793_1265372 or gnl_DSMZ_unitig_0_quiver_consensus_1271596_1270181 or gnl_DSMZ_unitig_0_quiver_consensus_2336076_2337554 or gnl_DSMZ_unitig_0_quiver_consensus_240730_242166 or gnl_DSMZ_unitig_0_quiver_consensus_2675802_2677316 or gnl_DSMZ_unitig_0_quiver_consensus_3129301_3130752 or gnl_DSMZ_unitig_0_quiver_consensus_3474543_3475964 or gnl_DSMZ_unitig_0_quiver_consensus_3929091_3930542 or gnl_DSMZ_unitig_0_quiver_consensus_398718_397255 or gnl_DSMZ_unitig_0_quiver_consensus_4062040_4060589 or gnl_DSMZ_unitig_0_quiver_consensus_4098407_4096932 or gnl_DSMZ_unitig_0_quiver_consensus_4192410_4190968 or gnl_DSMZ_unitig_0_quiver_consensus_4339104_4340543 or gnl_DSMZ_unitig_0_quiver_consensus_5575875_5574460 or gnl_DSMZ_unitig_0_quiver_consensus_6231957_6233459 or gnl_DSMZ_unitig_0_quiver_consensus_6529508_6530965 or gnl_DSMZ_unitig_0_quiver_consensus_6630116_6631471 or gnl_DSMZ_unitig_0_quiver_consensus_6859512_6858040.
- H2O + NAD + Imidazole acetaldehyde <=> 2 H+ + NADH + 4-Imidazoleacetate in the cytosol. Imidazole acetaldehyde:NAD+ oxidoreductase (EC 1.2.1.3, 1.1.1.70), encoded by gnl_DSMZ_unitig_0_quiver_consensus_1266793_1265372 or gnl_DSMZ_unitig_0_quiver_consensus_1271596_1270181 or gnl_DSMZ_unitig_0_quiver_consensus_2336076_2337554 or gnl_DSMZ_unitig_0_quiver_consensus_240730_242166 or gnl_DSMZ_unitig_0_quiver_consensus_2675802_2677316 or gnl_DSMZ_unitig_0_quiver_consensus_3129301_3130752 or gnl_DSMZ_unitig_0_quiver_consensus_3474543_3475964 or gnl_DSMZ_unitig_0_quiver_consensus_3929091_3930542 or gnl_DSMZ_unitig_0_quiver_consensus_398718_397255 or gnl_DSMZ_unitig_0_quiver_consensus_4062040_4060589 or gnl_DSMZ_unitig_0_quiver_consensus_4098407_4096932 or gnl_DSMZ_unitig_0_quiver_consensus_4192410_4190968 or gnl_DSMZ_unitig_0_quiver_consensus_4339104_4340543 or gnl_DSMZ_unitig_0_quiver_consensus_5575875_5574460 or gnl_DSMZ_unitig_0_quiver_consensus_6231957_6233459 or gnl_DSMZ_unitig_0_quiver_consensus_6529508_6530965 or gnl_DSMZ_unitig_0_quiver_consensus_6630116_6631471 or gnl_DSMZ_unitig_0_quiver_consensus_6859512_6858040.
- H2O + NAD + 3alpha,7alpha-Dihydroxy-5beta-cholestan-26-al <=> 2 H+ + NADH + 3alpha,7alpha-Dihydroxy-5beta-cholestanate in the cytosol. 3alpha,7alpha-Dihydroxy-5beta-cholestan-26-al:NAD+ oxidoreductase (EC 1.2.1.3, 1.1.1.70), encoded by gnl_DSMZ_unitig_0_quiver_consensus_1266793_1265372 or gnl_DSMZ_unitig_0_quiver_consensus_1271596_1270181 or gnl_DSMZ_unitig_0_quiver_consensus_2336076_2337554 or gnl_DSMZ_unitig_0_quiver_consensus_240730_242166 or gnl_DSMZ_unitig_0_quiver_consensus_2675802_2677316 or gnl_DSMZ_unitig_0_quiver_consensus_3129301_3130752 or gnl_DSMZ_unitig_0_quiver_consensus_3474543_3475964 or gnl_DSMZ_unitig_0_quiver_consensus_3929091_3930542 or gnl_DSMZ_unitig_0_quiver_consensus_398718_397255 or gnl_DSMZ_unitig_0_quiver_consensus_4062040_4060589 or gnl_DSMZ_unitig_0_quiver_consensus_4098407_4096932 or gnl_DSMZ_unitig_0_quiver_consensus_4192410_4190968 or gnl_DSMZ_unitig_0_quiver_consensus_4339104_4340543 or gnl_DSMZ_unitig_0_quiver_consensus_5575875_5574460 or gnl_DSMZ_unitig_0_quiver_consensus_6231957_6233459 or gnl_DSMZ_unitig_0_quiver_consensus_6529508_6530965 or gnl_DSMZ_unitig_0_quiver_consensus_6630116_6631471 or gnl_DSMZ_unitig_0_quiver_consensus_6859512_6858040.
- H2O + NAD + 3,4-Dihydroxymandelaldehyde <=> 2 H+ + NADH + Dihydroxymandelic acid in the cytosol. 3,4-Dihydroxymandelaldehyde:NAD+ oxidoreductase (EC 1.2.1.5), encoded by gnl_DSMZ_unitig_0_quiver_consensus_1266793_1265372 or gnl_DSMZ_unitig_0_quiver_consensus_1271596_1270181 or gnl_DSMZ_unitig_0_quiver_consensus_2336076_2337554 or gnl_DSMZ_unitig_0_quiver_consensus_240730_242166 or gnl_DSMZ_unitig_0_quiver_consensus_2675802_2677316 or gnl_DSMZ_unitig_0_quiver_consensus_3129301_3130752 or gnl_DSMZ_unitig_0_quiver_consensus_3474489_3475952 or gnl_DSMZ_unitig_0_quiver_consensus_3929091_3930542 or gnl_DSMZ_unitig_0_quiver_consensus_398703_397282 or gnl_DSMZ_unitig_0_quiver_consensus_4062040_4060589 or gnl_DSMZ_unitig_0_quiver_consensus_4098407_4096932 or gnl_DSMZ_unitig_0_quiver_consensus_4192410_4190968 or gnl_DSMZ_unitig_0_quiver_consensus_4339104_4340543 or gnl_DSMZ_unitig_0_quiver_consensus_5575875_5574460 or gnl_DSMZ_unitig_0_quiver_consensus_5932850_5931411 or gnl_DSMZ_unitig_0_quiver_consensus_6231957_6233459 or gnl_DSMZ_unitig_0_quiver_consensus_6529508_6530965 or gnl_DSMZ_unitig_0_quiver_consensus_6630116_6631471 or gnl_DSMZ_unitig_0_quiver_consensus_6859512_6858040.
- H2O + NAD + 3-Methoxy-4-hydroxyphenylglycolaldehyde <=> 2 H+ + NADH + Vanillylmandelic acid in the cytosol. 3-Methoxy-4-hydroxyphenylglycolaldehyde:NAD+ oxidoreductase (EC 1.2.1.5), encoded by gnl_DSMZ_unitig_0_quiver_consensus_1266793_1265372 or gnl_DSMZ_unitig_0_quiver_consensus_1271596_1270181 or gnl_DSMZ_unitig_0_quiver_consensus_2336076_2337554 or gnl_DSMZ_unitig_0_quiver_consensus_240730_242166 or gnl_DSMZ_unitig_0_quiver_consensus_2675802_2677316 or gnl_DSMZ_unitig_0_quiver_consensus_3129301_3130752 or gnl_DSMZ_unitig_0_quiver_consensus_3474489_3475952 or gnl_DSMZ_unitig_0_quiver_consensus_3929091_3930542 or gnl_DSMZ_unitig_0_quiver_consensus_398703_397282 or gnl_DSMZ_unitig_0_quiver_consensus_4062040_4060589 or gnl_DSMZ_unitig_0_quiver_consensus_4098407_4096932 or gnl_DSMZ_unitig_0_quiver_consensus_4192410_4190968 or gnl_DSMZ_unitig_0_quiver_consensus_4339104_4340543 or gnl_DSMZ_unitig_0_quiver_consensus_5575875_5574460 or gnl_DSMZ_unitig_0_quiver_consensus_5932850_5931411 or gnl_DSMZ_unitig_0_quiver_consensus_6231957_6233459 or gnl_DSMZ_unitig_0_quiver_consensus_6529508_6530965 or gnl_DSMZ_unitig_0_quiver_consensus_6630116_6631471 or gnl_DSMZ_unitig_0_quiver_consensus_6859512_6858040.
- H2O + NAD + 5-Hydroxyindoleacetaldehyde <=> 2 H+ + NADH + 5-Hydroxyindoleacetate in the cytosol. 5-Hydroxyindoleacetaldehyde:NAD+ oxidoreductase (EC 1.2.1.3, 1.1.1.70), encoded by gnl_DSMZ_unitig_0_quiver_consensus_1266793_1265372 or gnl_DSMZ_unitig_0_quiver_consensus_1271596_1270181 or gnl_DSMZ_unitig_0_quiver_consensus_2336076_2337554 or gnl_DSMZ_unitig_0_quiver_consensus_240730_242166 or gnl_DSMZ_unitig_0_quiver_consensus_2675802_2677316 or gnl_DSMZ_unitig_0_quiver_consensus_3129301_3130752 or gnl_DSMZ_unitig_0_quiver_consensus_3474543_3475964 or gnl_DSMZ_unitig_0_quiver_consensus_3929091_3930542 or gnl_DSMZ_unitig_0_quiver_consensus_398718_397255 or gnl_DSMZ_unitig_0_quiver_consensus_4062040_4060589 or gnl_DSMZ_unitig_0_quiver_consensus_4098407_4096932 or gnl_DSMZ_unitig_0_quiver_consensus_4192410_4190968 or gnl_DSMZ_unitig_0_quiver_consensus_4339104_4340543 or gnl_DSMZ_unitig_0_quiver_consensus_5575875_5574460 or gnl_DSMZ_unitig_0_quiver_consensus_6231957_6233459 or gnl_DSMZ_unitig_0_quiver_consensus_6529508_6530965 or gnl_DSMZ_unitig_0_quiver_consensus_6630116_6631471 or gnl_DSMZ_unitig_0_quiver_consensus_6859512_6858040.
- H2O + NAD + N4-Acetylaminobutanal <=> 2 H+ + NADH + 4-Acetamidobutanoate in the cytosol. N4-Acetylaminobutanal:NAD+ oxidoreductase (EC 1.2.1.3, 1.1.1.70), encoded by gnl_DSMZ_unitig_0_quiver_consensus_1266793_1265372 or gnl_DSMZ_unitig_0_quiver_consensus_1271596_1270181 or gnl_DSMZ_unitig_0_quiver_consensus_2336076_2337554 or gnl_DSMZ_unitig_0_quiver_consensus_240730_242166 or gnl_DSMZ_unitig_0_quiver_consensus_2675802_2677316 or gnl_DSMZ_unitig_0_quiver_consensus_3129301_3130752 or gnl_DSMZ_unitig_0_quiver_consensus_3474543_3475964 or gnl_DSMZ_unitig_0_quiver_consensus_3929091_3930542 or gnl_DSMZ_unitig_0_quiver_consensus_398718_397255 or gnl_DSMZ_unitig_0_quiver_consensus_4062040_4060589 or gnl_DSMZ_unitig_0_quiver_consensus_4098407_4096932 or gnl_DSMZ_unitig_0_quiver_consensus_4192410_4190968 or gnl_DSMZ_unitig_0_quiver_consensus_4339104_4340543 or gnl_DSMZ_unitig_0_quiver_consensus_5575875_5574460 or gnl_DSMZ_unitig_0_quiver_consensus_6231957_6233459 or gnl_DSMZ_unitig_0_quiver_consensus_6529508_6530965 or gnl_DSMZ_unitig_0_quiver_consensus_6630116_6631471 or gnl_DSMZ_unitig_0_quiver_consensus_6859512_6858040.
- H2O + NAD + 2-Chloroethanal <=> 2 H+ + NADH + Chloroacetic acid in the cytosol. Chloroacetaldehyde:NAD+ oxidoreductase (EC 1.2.1.3, 1.1.1.70), encoded by gnl_DSMZ_unitig_0_quiver_consensus_1266793_1265372 or gnl_DSMZ_unitig_0_quiver_consensus_1271596_1270181 or gnl_DSMZ_unitig_0_quiver_consensus_2336076_2337554 or gnl_DSMZ_unitig_0_quiver_consensus_240730_242166 or gnl_DSMZ_unitig_0_quiver_consensus_2675802_2677316 or gnl_DSMZ_unitig_0_quiver_consensus_3129301_3130752 or gnl_DSMZ_unitig_0_quiver_consensus_3474543_3475964 or gnl_DSMZ_unitig_0_quiver_consensus_3929091_3930542 or gnl_DSMZ_unitig_0_quiver_consensus_398718_397255 or gnl_DSMZ_unitig_0_quiver_consensus_4062040_4060589 or gnl_DSMZ_unitig_0_quiver_consensus_4098407_4096932 or gnl_DSMZ_unitig_0_quiver_consensus_4192410_4190968 or gnl_DSMZ_unitig_0_quiver_consensus_4339104_4340543 or gnl_DSMZ_unitig_0_quiver_consensus_5575875_5574460 or gnl_DSMZ_unitig_0_quiver_consensus_6231957_6233459 or gnl_DSMZ_unitig_0_quiver_consensus_6529508_6530965 or gnl_DSMZ_unitig_0_quiver_consensus_6630116_6631471 or gnl_DSMZ_unitig_0_quiver_consensus_6859512_6858040.
- H2O + NAD + Perillaldehyde <=> 2 H+ + NADH + Perillic acid in the cytosol. Aldehyde:NAD+ oxidoreductase (EC 1.2.1.3, 1.1.1.70), encoded by gnl_DSMZ_unitig_0_quiver_consensus_1266793_1265372 or gnl_DSMZ_unitig_0_quiver_consensus_1271596_1270181 or gnl_DSMZ_unitig_0_quiver_consensus_2336076_2337554 or gnl_DSMZ_unitig_0_quiver_consensus_240730_242166 or gnl_DSMZ_unitig_0_quiver_consensus_2675802_2677316 or gnl_DSMZ_unitig_0_quiver_consensus_3129301_3130752 or gnl_DSMZ_unitig_0_quiver_consensus_3474543_3475964 or gnl_DSMZ_unitig_0_quiver_consensus_3929091_3930542 or gnl_DSMZ_unitig_0_quiver_consensus_398718_397255 or gnl_DSMZ_unitig_0_quiver_consensus_4062040_4060589 or gnl_DSMZ_unitig_0_quiver_consensus_4098407_4096932 or gnl_DSMZ_unitig_0_quiver_consensus_4192410_4190968 or gnl_DSMZ_unitig_0_quiver_consensus_4339104_4340543 or gnl_DSMZ_unitig_0_quiver_consensus_5575875_5574460 or gnl_DSMZ_unitig_0_quiver_consensus_6231957_6233459 or gnl_DSMZ_unitig_0_quiver_consensus_6529508_6530965 or gnl_DSMZ_unitig_0_quiver_consensus_6630116_6631471 or gnl_DSMZ_unitig_0_quiver_consensus_6859512_6858040.
- H2O + NAD + octanal <=> 2 H+ + NADH + octanoate in the cytosol. 1-octanal dehydrogenase (NAD+) (EC 1.2.1.3, 1.1.1.70), encoded by gnl_DSMZ_unitig_0_quiver_consensus_1266793_1265372 or gnl_DSMZ_unitig_0_quiver_consensus_1271596_1270181 or gnl_DSMZ_unitig_0_quiver_consensus_2336076_2337554 or gnl_DSMZ_unitig_0_quiver_consensus_240730_242166 or gnl_DSMZ_unitig_0_quiver_consensus_2675802_2677316 or gnl_DSMZ_unitig_0_quiver_consensus_3129301_3130752 or gnl_DSMZ_unitig_0_quiver_consensus_3474543_3475964 or gnl_DSMZ_unitig_0_quiver_consensus_3929091_3930542 or gnl_DSMZ_unitig_0_quiver_consensus_398718_397255 or gnl_DSMZ_unitig_0_quiver_consensus_4062040_4060589 or gnl_DSMZ_unitig_0_quiver_consensus_4098407_4096932 or gnl_DSMZ_unitig_0_quiver_consensus_4192410_4190968 or gnl_DSMZ_unitig_0_quiver_consensus_4339104_4340543 or gnl_DSMZ_unitig_0_quiver_consensus_5575875_5574460 or gnl_DSMZ_unitig_0_quiver_consensus_6231957_6233459 or gnl_DSMZ_unitig_0_quiver_consensus_6529508_6530965 or gnl_DSMZ_unitig_0_quiver_consensus_6630116_6631471 or gnl_DSMZ_unitig_0_quiver_consensus_6859512_6858040.
- H2O + NAD + 1-Octanal <=> 2 H+ + NADH + octanoate in the cytosol. fatty aldehyde dehydrogenase (EC 1.2.1.3, 1.1.1.70), encoded by gnl_DSMZ_unitig_0_quiver_consensus_1266793_1265372 or gnl_DSMZ_unitig_0_quiver_consensus_1271596_1270181 or gnl_DSMZ_unitig_0_quiver_consensus_2336076_2337554 or gnl_DSMZ_unitig_0_quiver_consensus_240730_242166 or gnl_DSMZ_unitig_0_quiver_consensus_2675802_2677316 or gnl_DSMZ_unitig_0_quiver_consensus_3129301_3130752 or gnl_DSMZ_unitig_0_quiver_consensus_3474543_3475964 or gnl_DSMZ_unitig_0_quiver_consensus_3929091_3930542 or gnl_DSMZ_unitig_0_quiver_consensus_398718_397255 or gnl_DSMZ_unitig_0_quiver_consensus_4062040_4060589 or gnl_DSMZ_unitig_0_quiver_consensus_4098407_4096932 or gnl_DSMZ_unitig_0_quiver_consensus_4192410_4190968 or gnl_DSMZ_unitig_0_quiver_consensus_4339104_4340543 or gnl_DSMZ_unitig_0_quiver_consensus_5575875_5574460 or gnl_DSMZ_unitig_0_quiver_consensus_6231957_6233459 or gnl_DSMZ_unitig_0_quiver_consensus_6529508_6530965 or gnl_DSMZ_unitig_0_quiver_consensus_6630116_6631471 or gnl_DSMZ_unitig_0_quiver_consensus_6859512_6858040.
- H2O + NAD + 3-Butyn-1-al <=> 2 H+ + NADH + 3-Butynoate in the cytosol. 3-Butyn-1-al:NAD+ oxidoreductase (EC 1.2.1.3, 1.1.1.70), encoded by gnl_DSMZ_unitig_0_quiver_consensus_1266793_1265372 or gnl_DSMZ_unitig_0_quiver_consensus_1271596_1270181 or gnl_DSMZ_unitig_0_quiver_consensus_2336076_2337554 or gnl_DSMZ_unitig_0_quiver_consensus_240730_242166 or gnl_DSMZ_unitig_0_quiver_consensus_2675802_2677316 or gnl_DSMZ_unitig_0_quiver_consensus_3129301_3130752 or gnl_DSMZ_unitig_0_quiver_consensus_3474543_3475964 or gnl_DSMZ_unitig_0_quiver_consensus_3929091_3930542 or gnl_DSMZ_unitig_0_quiver_consensus_398718_397255 or gnl_DSMZ_unitig_0_quiver_consensus_4062040_4060589 or gnl_DSMZ_unitig_0_quiver_consensus_4098407_4096932 or gnl_DSMZ_unitig_0_quiver_consensus_4192410_4190968 or gnl_DSMZ_unitig_0_quiver_consensus_4339104_4340543 or gnl_DSMZ_unitig_0_quiver_consensus_5575875_5574460 or gnl_DSMZ_unitig_0_quiver_consensus_6231957_6233459 or gnl_DSMZ_unitig_0_quiver_consensus_6529508_6530965 or gnl_DSMZ_unitig_0_quiver_consensus_6630116_6631471 or gnl_DSMZ_unitig_0_quiver_consensus_6859512_6858040.